One subsystem of 1496.3132.PATRIC.KEGGprot.bhi (csbl/cdifficile_diet_interactions), a genome-scale metabolic model of an organism or community that the file does not name: 5 reactions and 6 genes.
The model file names no subsystems; reactions are grouped by the subsystem or pathway that their identifiers have in BiGG, VMH, KEGG or MetaCyc, so a group may be only a fragment of its pathway.
Identifiers like now:GBF35_11770 are KEGG genes, often of other species, which seem to stand in for this genome's matching genes.

- H2O + (R)-Prunasin <-> Mandelonitrile + ALPHA-D-GLUCOSE in the cytosol. (R)-Prunasin beta-D-glucohydrolase (EC 3.2.1.118), encoded by now:GBF35_11770 or noa:BKM31_32915.
- (R)-Prunasin + ALPHA-D-GLUCOSE <-> (R)-Amygdalin + H2O in the cytosol. amygdalin beta-glucosidase (EC 3.2.1.117), encoded by now:GBF35_11770 or noa:BKM31_32915.
- alpha-Aminopropiononitrile + 2 H2O + H+ <-> NH3 + D-Alanine in the cytosol. alpha-Aminopropiononitrile aminohydrolase (EC 3.5.5.1), encoded by cdc:CD196_2686 or lrs:PX52LOC_04805.
- 4-Amino-4-cyanobutanoic acid + 2 H2O <-> D-Glutamate + NH3 in the cytosol. gamma-Amino-gamma-cyanobutanoate aminohydrolase (EC 3.5.5.1), encoded by cdc:CD196_2686 or lrs:PX52LOC_04805.
- L-3-Cyanoalanine + L-Glutamate <-> gamma-Glutamyl-beta-cyanoalanine + H2O in the cytosol. (5-Glutamyl)-peptide:amino-acid 5-glutamyltransferase (EC 2.3.2.2), encoded by cdf:CD630_15340 or hpaz:K756_11830.

Genes: now:GBF35_11770, noa:BKM31_32915, cdc:CD196_2686, lrs:PX52LOC_04805, cdf:CD630_15340, hpaz:K756_11830

Subsystem: Cyanoamino acid metabolism